One subsystem of The Consensus Genome-Scale Metabolic Model of Yeast (hongzhonglu/digital_cell_course), a genome-scale metabolic model of Saccharomyces cerevisiae S288C: 18 reactions and 24 genes.

1. citrate synthase, peroxisomal, EC 2.3.3.16
   acetyl-CoA + H2O + oxaloacetate => citrate + CoA + H+  (peroxisome)
   Genes: CIT2 [YCR005C]
   Evidence: PMID 10587442
   KEGG R00351; MetaNetX MNXR96920

2. citrate to cis-aconitate(3-), cytoplasmic, EC 4.2.1.3
   citrate <=> cis-aconitate + H2O  (cytoplasm)
   Genes: ACO1 [YLR304C]
   Evidence: PMID 15975908
   KEGG R01325; MetaNetX MNXR95386

3. cis-aconitate(3-) to isocitrate, EC 4.2.1.3
   cis-aconitate + H2O <=> isocitrate  (cytoplasm)
   Genes: ACO1 [YLR304C]
   Evidence: PMID 15975908
   KEGG R01900; MetaNetX MNXR95387

4. isocitrate dehydrogenase (NADP), EC 1.1.1.42
   isocitrate + NADP(+) <=> 2-oxoglutarate + CO2 + NADPH  (cytoplasm)
   Genes: IDP2 [YLR174W]
   Evidence: PMID 9175438
   KEGG R00267; MetaNetX MNXR100781

5. fumarase, cytoplasmic, EC 4.2.1.2
   fumarate + H2O <=> (S)-malate  (cytoplasm)
   Genes: FUM1 [YPL262W]
   Evidence: PMID 11585823, 20231875
   KEGG R01082; MetaNetX MNXR99705

6. malate dehydrogenase, cytoplasmic, EC 1.1.1.37
   (S)-malate + NAD <=> H+ + NADH + oxaloacetate  (cytoplasm)
   Genes: MDH2 [YOL126C]
   Evidence: PMID 11914276
   KEGG R00342; MetaNetX MNXR101439

7. cis-aconitate(3-) to isocitrate, EC 4.2.1.3
   cis-aconitate + H2O <=> isocitrate  (mitochondrion)
   Genes: ACO1 [YLR304C]
   Evidence: PMID 21623372
   KEGG R01900; MetaNetX MNXR95387

8. isocitrate dehydrogenase (NAD+), EC 1.1.1.41
   isocitrate + NAD => 2-oxoglutarate + CO2 + NADH  (mitochondrion)
   Genes: IDH1 [YNL037C] and IDH2 [YOR136W]
   Evidence: PMID 1644826
   KEGG R00709; MetaNetX MNXR100782

9. oxoglutarate dehydrogenase (lipoamide), EC 1.2.4.2, 1.8.1.4, 2.3.1.61
   2-oxoglutarate + H+ + lipoamide => CO2 + S(8)-succinyldihydrolipoamide  (mitochondrion)
   Genes: (KGD2 [YDR148C] and LPD1 [YFL018C] and KGD1 [YIL125W] and KGD4 [YFR049W]) or (KGD2 [YDR148C] and LPD1 [YFL018C] and KGD1 [YIL125W])
   Evidence: PMID 10224250
   KEGG R01700; MetaNetX MNXR95657

10. oxoglutarate dehydrogenase (dihydrolipoamide S-succinyltransferase), EC 1.2.4.2, 1.8.1.4, 2.3.1.61
   CoA + S(8)-succinyldihydrolipoamide => dihydrolipoamide + succinyl-CoA  (mitochondrion)
   Genes: (KGD2 [YDR148C] and LPD1 [YFL018C] and KGD1 [YIL125W] and KGD4 [YFR049W]) or (KGD2 [YDR148C] and LPD1 [YFL018C] and KGD1 [YIL125W])
   Evidence: PMID 2178788
   KEGG R02570; MetaNetX MNXR95656

11. succinate-CoA ligase (ADP-forming), EC 6.2.1.5
   ADP + phosphate + succinyl-CoA => ATP + CoA + succinate  (mitochondrion)
   Genes: LSC2 [YGR244C] and LSC1 [YOR142W]
   Evidence: PMID 9874242
   KEGG R00405; MetaNetX MNXR104635

12. fumarate reductase, EC 1.3.1.6
   FADH2 + fumarate <=> FAD + H+ + succinate  (mitochondrion)
   Genes: FRD1 [YEL047C]
   Evidence: PMID 22672422, 8946166, 9587404
   KEGG R00408; MetaNetX MNXR99636
   Note: model.S(606,350) curated (PR #222)

13. succinate dehydrogenase (ubiquinone-6), EC 1.3.5.1
   succinate + ubiquinone-6 <=> fumarate + ubiquinol-6  (mitochondrion)
   Genes: (SDH4 [YDR178W] and SDH9 [YJL045W] and SDH3 [YKL141W] and SDH2 [YLL041C]) or (SDH4 [YDR178W] and SDH3 [YKL141W] and SDH1 [YKL148C] and SDH2 [YLL041C]) or (SHH4 [YLR164W] and SDH9 [YJL045W] and SDH3 [YKL141W] and SDH2 [YLL041C])
   Evidence: PMID 9929002
   MetaNetX MNXR104627

14. fumarase, EC 4.2.1.2
   fumarate + H2O <=> (S)-malate  (mitochondrion)
   Genes: FUM1 [YPL262W]
   Evidence: PMID 9627400
   KEGG R01082; MetaNetX MNXR99705

15. malate dehydrogenase, EC 1.1.1.37
   (S)-malate + NAD <=> H+ + NADH + oxaloacetate  (mitochondrion)
   Genes: MDH1 [YKL085W]
   Evidence: PMID 9175438
   KEGG R00342; MetaNetX MNXR101439

16. citrate synthase, EC 2.3.3.1
   acetyl-CoA + H2O + oxaloacetate => citrate + CoA + H+  (mitochondrion)
   Genes: CIT1 [YNR001C] or CIT3 [YPR001W]
   Evidence: PMID 9140965
   KEGG R00351; MetaNetX MNXR96920

17. citrate to cis-aconitate(3-), EC 4.2.1.3
   citrate <=> cis-aconitate + H2O  (mitochondrion)
   Genes: ACO1 [YLR304C]
   Evidence: PMID 21623372
   KEGG R01325; MetaNetX MNXR95386

18. isocitrate dehydrogenase, EC 1.1.1.42
   isocitrate + NADP(+) => 2-oxoglutarate + CO2 + NADPH  (mitochondrion)
   Genes: IDP1 [YDL066W]
   Evidence: PMID 1989987, 8099357
   KEGG R00267; MetaNetX MNXR100781

Subsystem: Citrate cycle (TCA cycle)